One subsystem of MEintmetabat283Balanced (celawson87/reverseEcology), a genome-scale metabolic model of an organism or community that the file does not name: 3 reactions and 2 genes.

reaction | equation | compartment | EC | gene rule | PMID
fumarate reductase | Fumarate + Menaquinol 8 ⇌ Succinate + Menaquinone 8 | cytoplasm | 1.3.99.1 | (kb|g.236091.CDS.183 and kb|g.236091.CDS.184) or kb|g.236091.CDS.184 | -
fumarate reductase | Fumarate + 2-Demethylmenaquinol 8 ⇌ Succinate + 2-Demethylmenaquinone 8 | cytoplasm | 1.3.99.1 | (kb|g.236091.CDS.183 and kb|g.236091.CDS.184) or kb|g.236091.CDS.184 | -
succinate dehydrogenase (irreversible) | Succinate + Ubiquinone-8 ⇌ Fumarate + Ubiquinol-8 | cytoplasm | 1.3.99.1 | (kb|g.236091.CDS.183 and kb|g.236091.CDS.184) or kb|g.236091.CDS.184 | -

Subsystem: YgfZ|TCA Cycle|Succinate dehydrogenase|Serine-glyoxylate cycle